SRR9205627.asm1 (Gibbons-Lab/2021_microbiome_course_data), a genome-scale metabolic model of an organism or community that the file does not name: subsystems with one or two reactions
The model file names no subsystems; reactions are grouped by the subsystem or pathway that their identifiers have in BiGG, VMH, KEGG or MetaCyc, so a group may be only a fragment of its pathway.

Alternate Carbon
- H+ + L-Lactaldehyde + NADPH ⇌ 1,3-Propanediol + NADP+ in the cytosol. 1,3-propanediol dehydrogenase, encoded by k141_16_50.

Pantothenate and CoA biosynthesis
- 2-Dehydropantoate ⇌ 3-Methyl-2-oxobutanoate + Formaldehyde in the cytosol. 2-dehydropantoate formaldehyde-lyase (3-methyl-2-oxobutanoate-forming) (EC 2.1.2.11, 4.1.2.12), encoded by k141_124_110.
- Beta-Alanine + ATP + (R)-Pantoate → AMP + H+ + (R)-Pantothenate + Diphosphate in the cytosol. Pantoate---beta-alanine ligase (EC 6.3.2.1), encoded by k141_119_33.

Ubiquinone and other terpenoid-quinone biosynthesis
- 2-Oxoglutarate + H+ + Isochorismate ⇌ 2-Succinyl-6-hydroxy-2,4-cyclohexadiene-1-carboxylate + CO2 + Pyruvate in the cytosol. 2 succinyl 6 hydroxy 2 4 cyclohexadiene 1 carboxylate synthase (EC 2.2.1.9, 2.5.1.64, 4.1.1.71, 4.1.3.-, 4.2.99.20), encoded by k141_96_21.
- All-trans-Heptaprenyl diphosphate + Isopentenyl diphosphate → All-trans-Octaprenyl diphosphate + Diphosphate in the cytosol. R05611, encoded by k141_43_6.

Benzoate degradation
- CoA + 3-Oxoadipyl-CoA → Acetyl-CoA + Succinyl-CoA in the cytosol. 3-oxoadipyl-CoA thiolase (EC 2.3.1.16, 2.3.1.174), no gene assigned.
- 4-Carboxymuconolactone + H+ → 5-Oxo-4,5-dihydrofuran-2-acetate + CO2 in the cytosol. 4 carboxymuconolactone decarboxylase (EC 4.1.1.44), encoded by k141_59_38.

Alternate Carbon, Butanediol Metabolism
- R Acetoin + CoA + NAD+ → Acetaldehyde + Acetyl-CoA + H+ + NADH in the cytosol. Acetoin dehydrogenase, encoded by k141_24_18 and k141_25_30.

aminophosphonate metabolism
- 2-Aminoethylphosphonate + Pyruvate → Phosphonoacetaldehyde + L-Alanine + H+ in the cytosol. 2 aminoethylphosphonate pyruvate transaminase (EC 2.6.1.37), encoded by k141_18_6.
- Phosphonoacetaldehyde + H2O → Acetaldehyde + Phosphate in the cytosol. Phosphonoacetaldehyde hydrolase (EC 3.11.1.1), encoded by k141_75_292.

Coenzymes and prosthetic groups
- 5-amino-1-(5-phospho-D-ribosyl)imidazole + H2O → 4-Amino-5-hydroxymethyl-2-methylpyrimidine + Glycolaldehyde + 0.5 O2 + Phosphate in the cytosol. 4 amino 5 hydroxymethyl 2 methylpyrimidine synthetase, encoded by k141_124_161.
- Dethiobiotin + 2 Sulfur → Biotin + Hydrogen sulfide in the cytosol. Biotin synthase (EC 2.8.1.6), encoded by k141_59_87.

Amino acid metabolism: Cysteine and Methionine metabolism
- O Acetyl L homoserine + Hydrogen sulfide → Acetate + L-Homocysteine + H+ in the cytosol. O-aceytlhomoserine thiol lyase, encoded by k141_39_3.

Purine metabolism (De novo)
- 5-amino-1-(5-phospho-D-ribosyl)imidazole + ATP + CO2 + H2O → 5-amino-1-(5-phospho-D-ribosyl)imidazole-4-carboxylate + ADP + 2 H+ + Phosphate in the cytosol. Phosphoribosylaminoimidazole carboxylase  ATP dependent, encoded by k141_28_3.
- ATP + Glycine + 5-Phospho-beta-D-ribosylamine ⇌ ADP + N1-(5-Phospho-D-ribosyl)glycinamide + H+ + Phosphate in the cytosol. Phosphoribosylamine---glycine ligase (EC 6.3.4.13), encoded by k141_43_15.

IMP Biosynthesis
- 5-amino-1-(5-phospho-D-ribosyl)imidazole + CO2 ⇌ 5-amino-1-(5-phospho-D-ribosyl)imidazole-4-carboxylate + H+ in the cytosol. Phosphoribosylaminoimidazole carboxylase (EC 4.1.1.21), encoded by k141_28_3 or (k141_124_104 and k141_28_3).

Glycerolipid metabolism
- D-Glyceraldehyde + H+ + NADPH ⇌ Glycerol + NADP+ in the cytosol. Alcohol dehydrogenase  glycerol  NADP (EC 1.1.1.2, 1.1.1.21, 1.1.1.372, 1.1.1.72), encoded by k141_3_89 or k141_59_27.

beta-Alanine metabolism
- L-Carnosine + H2O → Beta-Alanine + L-Histidine in the cytosol. Nalpha-(beta-alanyl)-L-histidine hydrolase IR, encoded by k141_17_41 or k141_80_12.
- Beta-Alanine + Pyruvate ⇌ L-Alanine + Malonate semialdehyde in the cytosol. B alanine pyruvate aminotransferase (EC 2.6.1.18), encoded by k141_59_87.

Alanine, aspartate and glutamate metabolism
- L-Aspartate + H+ → L-Alanine + CO2 in the cytosol. Aspartate 4-decarboxylase (EC 4.1.1.12), encoded by k141_124_73.

Cell Envelope Biosynthesis, Cellulose Metabolism
- Cellobiose + H2O → 2 D-Glucose in the periplasm. Beta glucosidase  periplasmic, encoded by k141_87_131.

ROS Detoxification
- 2 Hydrogen peroxide → 2 H2O + O2 in the cytosol. Catalase (EC 1.11.1.21, 1.11.1.6), encoded by k141_75_11.
- 2 H+ + 2 Superoxide anion → Hydrogen peroxide + O2 in the cytosol. Superoxide dismutase (EC 1.15.1.1), encoded by k141_124_156.

Other function
- Choline + FAD → Betaine aldehyde + FADH2 in the cytosol. Choline dehydrogenase  FAD dependent (EC 1.1.99.1), encoded by k141_3_89.

Alternate Carbon and Nitrogen source, D Amino acids Metabolism
- FAD + H2O + D-Methionine → 2-keto-4-methylthiobutyrate + FADH2 + Ammonium in the cytosol. D Amino acid dehydrogenase  D met, no gene assigned.

Pyrimidine Biosynthesis
- NADH + Orotate + H+ → (S)-Dihydroorotate + NAD+ in the cytosol. Dihydoorotic acid dehydrogenase (EC 1.3.1.14), encoded by k141_41_124.

Alternate Carbon, Ascorbate and Aldarate Metabolism
- 2,5-diketo-D-gluconate + H+ + NADPH → 2-Dehydro-D-gluconate + NADP+ in the cytosol. 2 5 diketo D gluconate reductase, encoded by k141_59_27.

Pyrimidine catabolism
- 5,6-dihydrouracil + NADP+ ⇌ H+ + NADPH + Uracil in the cytosol. Dihydrouracil dehydrogenase (NADP) (EC 1.3.1.2), encoded by k141_41_124 or (k141_119_35 and k141_41_124).

Methionine Salvage
- 2,3-diketo-5-methylthio-1-phosphopentane + H2O → 1,2-Dihydroxy-5-(methylthio)pent-1-en-3-one + Phosphate in the cytosol. Enolase-phosphatase E1 (EC 3.1.3.77), no gene assigned.

Methane metabolism
- Formate + NAD+ → CO2 + NADH in the cytosol. Formate dehydrogenase (EC 1.2.1.2), encoded by k141_100_17 or k141_130_94.

Phosphate and sulfur
- Flavin mononucleotide reduced C17H21N4O9P + O2 + Taurine → Aminoacetaldehyde C2H5NO + FMN C17H19N4O9P + H2O + H+ + Sulfite in the cytosol. FMN dependent monooxygenase  taurine, no gene assigned.

Photosynthesis
- 2 Reduced ferredoxin + H+ + NADP+ ⇌ 2 Oxidized ferredoxin + NADPH in the cytosol. Ferredoxin---NADP+ reductase (EC 1.18.1.2), encoded by k141_16_31.
- H+ + NADPH + 0.5 O2 → H2O + NADP+ in the cytosol. Mehler reaction (EC 1.6.3.2), encoded by k141_133_75.

Cholesterol metabolism
- Farnesyl diphosphate + Isopentenyl diphosphate → Geranylgeranyl diphosphate + Diphosphate in the cytosol. Farnesyltranstransferase (EC 2.5.1.29), encoded by k141_127_26 or k141_43_6 or k141_75_225.

Lysine degradation
- Glutaryl-CoA mitochondria ⇌ Crotonoyl-CoA + CO2 + H+ in the cytosol. GCDH, no gene assigned.

Glucan Metabolism
- Beta-1,3/1,4-glucan (Barley, n=4, Glc beta1->3,4 Glc) + 3 H2O → 4 D-Glucose in the cytosol. Glucan hydrolysis by beta-1,4- and beta-1,3 glucosidase, encoded by k141_100_47 or k141_106_25 or k141_26_66.
- Beta-1,3/1,4-glucan (Barley, n=6, Glc beta1->3,4 Glc) + 5 H2O → 6 D-Glucose in the cytosol. Glucan hydrolysis by beta-1,4- and beta-1,3 glucosidase, encoded by k141_100_47 or k141_106_25 or k141_26_66.

Photorespiration/Glyoxylate Degredation
- Glyoxylate + H+ + NADH + Ammonium → Glycine + H2O + NAD+ in the cytosol. Gylcine dehydrogenase (deamidating), encoded by k141_93_12.

Calvin cycle/Pentose phosphate pathway
- (R)-S-Lactoylglutathione ⇌ Reduced glutathione + Methylglyoxal in the cytosol. Glyoxalase I; Ni-dependent (EC 4.4.1.5), encoded by k141_93_38.

Glutathione metabolism
- 2 Reduced glutathione + Hydrogen peroxide → Oxidized glutathione + 2 H2O in the cytosol. Glutathione peridoxase (EC 1.11.1.9), encoded by k141_26_53 or k141_49_137.

Hydrogen production
- H+ + NADPH ⇌ Hydrogen + NADP+ in the cytosol. Bidirectional [NiFe] Hydrogenase (EC 1.12.1.3, 1.12.1.5), encoded by k141_100_17 and k141_100_19.

Nitrite metabolism
- 2 H+ + Hydroxylamine + NADH ⇌ H2O + NAD+ + Ammonium in the cytosol. Hydroxylamine reductase (EC 1.7.1.10, 1.7.99.1), encoded by k141_124_121.
- Nitrate + Reduced thioredoxin → H2O + Nitrite + Oxidized thioredoxin in the cytosol. NTRARz, encoded by k141_26_53.

Teichoic acid biosynthesis
- All trans Hexaprenyl diphosphate + Isopentenyl diphosphate → All-trans-Heptaprenyl diphosphate + Diphosphate in the cytosol. Trans-hexaprenyltranstransferase (EC 2.5.1.-), encoded by k141_43_6.

Tyrosine metabolism
- 2-Hydroxyhepta-2-4-dienedioate ⇌ 2-Oxohept-3-ene-1,7-dioate in the cytosol. 2-hydroxyhepta-2,4-diene-1,7-dioate isomerase, encoded by k141_49_51.
- 2-Oxohept-3-ene-1,7-dioate + H2O → 2,4-Dihydroxyhept-2-enedioate in the cytosol. 2-oxo-hept-3-ene-1,7-dioate hydratase (EC 4.2.1.-), no gene assigned.

Sulfite metabolism
- Mercaptopyruvate + Sulfite → Pyruvate + Thiosulfate in the cytosol. 3-Mercaptopyruvate:Cyanide Sulfurtransferase, no gene assigned.

Aromatic Compounds Degradation, Toluene Pathway
- 4-Hydroxy-2-oxohexanoic acid → Propanal + Pyruvate in the cytosol. 4-hydroxy-2-oxopentanoate aldolase(p-xylene) (EC 4.1.2.n4, 4.1.3.39, 4.1.3.43), no gene assigned.

Citrate cycle (TCA cycle)
- Isocitrate + NAD+ ⇌ 2-Oxoglutarate + CO2 + NADH in the cytosol. Isocitrate dehydrogenase (NAD) (EC 1.1.1.286, 1.1.1.41), encoded by k141_75_237.

Fatty acid elongation
- Acetyl-CoA + 20 H+ + 7 Malonyl CoA + 14 NADPH → 7 CO2 + 8 CoA + 6 H2O + Hexadecanoate (n-C16:0) + 14 NADP+ in the cytosol. B-ketoacyl synthetase (palmitate, n-C16:0) (EC 2.3.1.41, 2.3.1.85), encoded by (k141_49_3 and k141_92_61) or (k141_3_93 and k141_41_442 and k141_92_61) or (k141_22_133 and k141_3_93 and k141_41_442 and k141_49_3 and k141_92_61).

Channel-type facilitator
- H+ [extracellular space] + Potassium [cytosol] → H+ [cytosol] + Potassium [extracellular space]. Potassium transport out via proton antiport, encoded by k141_133_6.
- Zinc [extracellular space] → Zinc [cytosol]. Cation Diffusion Facilitator (Cdf) Tcdb:2.A.4.2.3, encoded by k141_23_19 or k141_3_38 or k141_92_2.

L-alpha-aminoadipic acid (L-AAA) biosynthesis
- 2-Oxoglutarate + L-Lysine ⇌ L 2 Aminoadipate 6 semialdehyde + L-Glutamate in the cytosol. R00457, no gene assigned.

Laminarine Metabolism
- H2O + Laminaribiose → 2 D-Glucose in the cytosol. Laminaribiase, encoded by k141_100_47 or k141_106_25.

Membrane Metabolism
- ATP + (R)-3-Hydroxybutanoate + 2 L-Lysine + 2 NADP+ + 3.5 O2 + Octanoyl-CoA (n-C8:0CoA) + Salicylate + L-Serine → ADP + Carboxymycobactin T (R=8 carbon, final carbon is carboxyl group) + CO2 + CoA + 5 H2O + 2 H+ + 2 NADPH + Phosphate in the cytosol. MCBTS3, encoded by k141_41_442.

Cofactor and Prosthetic Group Biosynthesis, Terpenoid backbone biosynthesis
- 2-C-methyl-D-erythritol 4-phosphate + CTP + H+ → 4-(cytidine 5'-diphospho)-2-C-methyl-D-erythritol + Diphosphate in the cytosol. 2-C-methyl-D-erythritol 4-phosphate cytidylyltransferase, encoded by k141_49_89.

Cell Wall/Membrane/Envelope Metabolism
- H2O + 1D-myo-Inositol 1-phosphate → Myo-Inositol + Phosphate in the cytosol. Myo-inositol 1-phosphatase, encoded by k141_2_13.
- Phosphoenolpyruvate + UDP-N-acetyl-D-glucosamine → Phosphate + UDP-N-acetyl-3-O-(1-carboxyvinyl)-D-glucosamine in the cytosol. UDP-N-acetylglucosamine 1-carboxyvinyltransferase, encoded by k141_75_46.

Cofactor biosynthesis: Folate biosynthesis
- 2 H+ + 5,10-Methylenetetrahydrofolate + NADPH → 5-Methyltetrahydrofolate + NADP+ in the cytosol. 5, 10 methylenetetrahydrofolate reductase NADPH (EC 1.5.1.20), encoded by k141_122_40 or k141_82_4.

Respiratory chain
- 3 H+ [cytosol] + Menaquinone 6 [cytosol] + NADPH [cytosol] → 2 H+ [extracellular space] + Menaquinol 6 [cytosol] + NADP+ [cytosol]. NDH 1, encoded by k141_100_18 and k141_133_10 and k141_133_12 and k141_133_13 and k141_133_4 and k141_133_6.

Other
- H+ + Ammonia ⇌ Ammonium in the cytosol. Ammomnium proton dissociation, spontaneous (no gene).

Biomass and maintenance functions
- ATP + H2O → ADP + H+ + Phosphate in the cytosol. Nucleoside-triphosphatase (ATP) (EC 3.6.1.15, 3.6.1.3, 3.6.1.5, 3.6.1.8, 3.6.3.1, 3.6.3.10, 3.6.3.11, 3.6.3.12, 3.6.3.14, 3.6.3.15, 3.6.3.16, 3.6.3.17, 3.6.3.18, 3.6.3.19, 3.6.3.2, 3.6.3.20, 3.6.3.21, 3.6.3.22, 3.6.3.23, 3.6.3.24, 3.6.3.25, 3.6.3.26, 3.6.3.27, 3.6.3.28, 3.6.3.29, 3.6.3.3, 3.6.3.30, 3.6.3.31, 3.6.3.32, 3.6.3.33, 3.6.3.34, 3.6.3.35, 3.6.3.36, 3.6.3.37, 3.6.3.38, 3.6.3.39, 3.6.3.4, 3.6.3.40, 3.6.3.41, 3.6.3.42, 3.6.3.43, 3.6.3.44, 3.6.3.46, 3.6.3.47, 3.6.3.48, 3.6.3.49, 3.6.3.5, 3.6.3.50, 3.6.3.51, 3.6.3.52, 3.6.3.53, 3.6.3.54, 3.6.3.6, 3.6.3.7, 3.6.3.8, 3.6.3.9, 3.6.4.1, 3.6.4.10, 3.6.4.11, 3.6.4.12, 3.6.4.13, 3.6.4.2, 3.6.4.3, 3.6.4.4, 3.6.4.5, 3.6.4.6, 3.6.4.7, 3.6.4.8, 3.6.4.9), encoded by k141_22_56 or k141_39_90.
- ATP + H2O → ADP + H+ + Phosphate in the cytosol. ATP maintenance requirement (EC 3.6.1.15, 3.6.1.3, 3.6.1.5), no gene assigned.

Aromatic Acid Breakdown
- 5-Carboxy-2-oxohept-3-enedioate + H+ → 2-Hydroxyhepta-2-4-dienedioate + CO2 in the cytosol. OPET decarboxylase, encoded by k141_49_51.

Gluconeogenesis
- H+ + Lipoamide + Pyruvate → S-Acetyldihydrolipoamide + CO2 in the cytosol. Pyruvate dehydrogenase (lipoamide) (EC 1.2.4.1), encoded by k141_25_29.
- S-Acetyldihydrolipoamide + CoA ⇌ Acetyl-CoA + Dihydrolipoamide in the cytosol. Pyruvate dehydrogenase (dihydrolipoamide) reversible (EC 2.3.1.12, 2.3.1.168), encoded by k141_25_29.

Phenylalanine metabolism
- H2O + O2 + Phenethylamine → Hydrogen peroxide + Ammonium + Phenylacetaldehyde in the cytosol. Phenethylamine oxidase (EC 1.4.3.21, 1.4.3.22, 1.4.3.4, 1.4.3.6), no gene assigned.

Aromatic Compounds Degradation, Phenylacetyl CoA Catabolom
- H2O + Phenethylamine + Pyrroloquinoline-quinone → Ammonium + Phenylacetaldehyde + Reduced pyrroloquinoline-quinone in the periplasm. Phenethylamine pqq  oxidoreductase  deaminating, no gene assigned.

Inorganic polyphosphates metabolism
- 47 GDP + Polyphosphate 50 → 47 GTP + Inorganic triphosphate in the cytosol. Polyphosphate utilization  GDP dependent, encoded by k141_58_5.
- 47 ATP + Inorganic triphosphate ⇌ 47 ADP + Polyphosphate 50 in the cytosol. Polyphosphate kinase  PolyP synthesis, encoded by k141_58_5.

CoA Biosynthesis
- D-4'-Phosphopantothenate + ATP + L-Cysteine → N-((R)-4-Phosphopantothenoyl)-L-cysteine + AMP + H+ + Diphosphate in the cytosol. 4'-Phosphopantothenate:L-cysteine ligase (EC 6.3.2.5), encoded by k141_59_6.

Translation
- Alpha-D-Ribose 5-phosphate + Uracil → H2O + Pseudouridine 5 phosphate in the cytosol. Pseudouridylate synthase, encoded by k141_127_40.

Vitamin B6 metabolism
- O2 + Pyridoxine → Hydrogen peroxide + Pyridoxal in the cytosol. Pyridoxine oxidase (EC 1.1.3.12, 1.4.3.5), encoded by k141_93_35.

Pyridoxine Metabolism
- 2 Hydrogen peroxide + Pyridoxamine → 2 H2O + Ammonium + 0.5 O2 + Pyridoxal in the cytosol. Pyridoxal oxidase (EC 1.4.3.5), encoded by k141_93_35.

Raffinose Metabolism
- H2O + Raffinose → D-Fructose + Melibiose in the cytosol. Raffinose hydrolyzing enzyme (EC 3.2.1.26), encoded by k141_13_5 or k141_68_5.

Glycogen and sucrose metabolism
- D-Fructose 6-phosphate + UDPglucose → H+ + Sucrose 6-phosphate + UDP in the cytosol. Sucrose phosphate synthase (EC 2.4.1.14), encoded by k141_130_64.

FUM transport
- Fumarate [extracellular space] + Succinate [cytosol] ⇌ Fumarate [cytosol] + Succinate [extracellular space]. Succinate:fumarate antiporter, encoded by k141_51_7.

Thiamin Biosynthesis
- L-Cysteine + 1-deoxy-D-xylulose + L-Tyrosine → 4-Hydroxy-benzyl alcohol + 4-Methyl-5-(2-hydroxyethyl)-thiazole + CO2 + H2O + 2 H+ + Ammonium + Pyruvate in the cytosol. THZSN, encoded by k141_124_163.

Tryptophan metabolism
- 2-Oxoglutarate + L-Tryptophan ⇌ L-Glutamate + Indolepyruvate in the cytosol. Tryptophan transaminase (EC 2.6.1.27), encoded by k141_124_73 or k141_37_23 or k141_49_101 or k141_57_11 or k141_92_43.

Aminosugar metabolism
- H2O + UDP-N-acetyl-D-glucosamine ⇌ N-Acetyl-D-mannosamine + H+ + UDP in the cytosol. UDP-N-acetyl-D-glucosamine 2-epimerase (Hydrolysis) (EC 3.2.1.183, 5.1.3.14, 5.1.3.7), encoded by k141_130_142 or k141_130_40 or k141_30_6 or k141_42_20 or k141_75_104.
- UDP-N-acetyl-D-glucosamine ⇌ UDP-N-acetyl-D-galactosamine in the cytosol. UDP-N-acetylglucosamine 4-epimerase (EC 5.1.3.2, 5.1.3.7), encoded by k141_120_66 or k141_130_142.